A KEGG organism pathway
Organism: Paenibacillus crassostreae (Prokaryotes > Bacteria > Bacilli > Paenibacillus)
Genes are placed on KEGG's reference pathway by orthology. The organism may not use every step.
Only part of this genome's gene assignments is listed here. (part 1 of 2)

Reaction sequence 1
1) beta-D-Glucose 6-phosphate <=> D-Glucono-1,5-lactone 6-phosphate. beta-D-Glucose 6-phosphate + NADP+ <=> D-Glucono-1,5-lactone 6-phosphate + NADPH + H+ (R02736, EC 1.1.1.363, 1.1.1.49). Catalysed by glucose-6-phosphate 1-dehydrogenase: LPB68_15865, LPB68_21240. Alternatively: beta-D-Glucose 6-phosphate + NAD+ <=> D-Glucono-1,5-lactone 6-phosphate + NADH + H+ (R10907, EC 1.1.1.363). Catalysed by glucose-6-phosphate 1-dehydrogenase: LPB68_15865, LPB68_21240.
2) D-Glucono-1,5-lactone 6-phosphate <=> 6-Phospho-D-gluconate. D-Glucono-1,5-lactone 6-phosphate + H2O <=> 6-Phospho-D-gluconate (R02035, EC 3.1.1.31). Catalysed by 6-phosphogluconolactonase: LPB68_20705.
3) 6-Phospho-D-gluconate <=> D-Ribulose 5-phosphate. 6-Phospho-D-gluconate + NADP+ <=> D-Ribulose 5-phosphate + CO2 + NADPH + H+ (R01528, EC 1.1.1.44). Catalysed by 6-phosphogluconate dehydrogenase: LPB68_04640, LPB68_21245. Alternatively: 6-Phospho-D-gluconate + NAD+ <=> D-Ribulose 5-phosphate + CO2 + NADH + H+ (R10221, EC 1.1.1.343). Catalysed by 6-phosphogluconate dehydrogenase: LPB68_04640, LPB68_21245.
4) D-Ribulose 5-phosphate <=> D-Xylulose 5-phosphate (R01529, EC 5.1.3.1). Catalysed by ribulose-phosphate 3-epimerase: LPB68_04395.
5) From the product of step 3: D-Ribulose 5-phosphate <=> D-Ribose 5-phosphate. D-Ribose 5-phosphate <=> D-Ribulose 5-phosphate (R01056, EC 5.3.1.6). Catalysed by ribose 5-phosphate isomerase A: LPB68_19430; ribose 5-phosphate isomerase B: LPB68_13905.
6) D-Ribose 5-phosphate + D-Xylulose 5-phosphate <=> Sedoheptulose 7-phosphate + D-Glyceraldehyde 3-phosphate. Sedoheptulose 7-phosphate + D-Glyceraldehyde 3-phosphate <=> D-Ribose 5-phosphate + D-Xylulose 5-phosphate (R01641, EC 2.2.1.1). Catalysed by transketolase: LPB68_08035.
7) Sedoheptulose 7-phosphate + D-Glyceraldehyde 3-phosphate <=> D-Erythrose 4-phosphate + D-Fructose 6-phosphate (R08575, EC 2.2.1.2). Catalysed by transaldolase: LPB68_21160.
8) D-Erythrose 4-phosphate + D-Xylulose 5-phosphate <=> D-Fructose 6-phosphate + D-Glyceraldehyde 3-phosphate. D-Fructose 6-phosphate + D-Glyceraldehyde 3-phosphate <=> D-Erythrose 4-phosphate + D-Xylulose 5-phosphate (R01067, EC 2.2.1.1). Catalysed by transketolase: LPB68_08035.
9) D-Fructose 6-phosphate <=> alpha-D-Glucose 6-phosphate. alpha-D-Glucose 6-phosphate <=> D-Fructose 6-phosphate (R13199, EC 5.3.1.9). Catalysed by glucose-6-phosphate isomerase: LPB68_08015.
10) alpha-D-Glucose 6-phosphate <=> beta-D-Glucose 6-phosphate (R02739, EC 5.3.1.9). Catalysed by glucose-6-phosphate isomerase: LPB68_08015.

Reaction sequence 2
1) D-Galacturonate <=> D-Tagaturonate (R01983, EC 5.3.1.12). Catalysed by glucuronate isomerase: LPB68_16235.
2) D-Tagaturonate <=> D-Altronate. D-Altronate + NAD+ <=> D-Tagaturonate + NADH + H+ (R02555, EC 1.1.1.58). Catalysed by tagaturonate reductase: LPB68_16245.
3) D-Altronate <=> 2-Dehydro-3-deoxy-D-gluconate. D-Altronate <=> 2-Dehydro-3-deoxy-D-gluconate + H2O (R01540, EC 4.2.1.7). Catalysed by altronate hydrolase: LPB68_16250.
4) 2-Dehydro-3-deoxy-D-gluconate <=> 2-Dehydro-3-deoxy-6-phospho-D-gluconate. ATP + 2-Dehydro-3-deoxy-D-gluconate <=> ADP + 2-Dehydro-3-deoxy-6-phospho-D-gluconate (R01541, EC 2.7.1.45). Catalysed by 2-dehydro-3-deoxygluconokinase: LPB68_08370.
5) 2-Dehydro-3-deoxy-6-phospho-D-gluconate <=> Pyruvate + D-Glyceraldehyde 3-phosphate. 2-Dehydro-3-deoxy-6-phospho-D-gluconate <=> D-Glyceraldehyde 3-phosphate + Pyruvate (R05605, EC 4.1.2.14). Catalysed by 2-dehydro-3-deoxyphosphogluconate aldolase / (4S)-4-hydroxy-2-oxoglutarate aldolase: LPB68_06145, LPB68_08365.

Reaction sequence 3
1) D-Ribulose 5-phosphate + Formaldehyde <=> D-arabino-Hex-3-ulose 6-phosphate (R05338, EC 4.1.2.43). Catalysed by 3-hexulose-6-phosphate synthase: LPB68_19235.
2) D-arabino-Hex-3-ulose 6-phosphate <=> D-Fructose 6-phosphate (R05339, EC 5.3.1.27). Catalysed by 6-phospho-3-hexuloisomerase: LPB68_19240.
3) D-Fructose 6-phosphate <=> D-Fructose 1,6-bisphosphate. ATP + D-Fructose 6-phosphate <=> ADP + D-Fructose 1,6-bisphosphate (R00756, EC 2.7.1.11). Catalysed by 6-phosphofructokinase 1: LPB68_18455.
4) D-Fructose 1,6-bisphosphate <=> D-Glyceraldehyde 3-phosphate. D-Fructose 1,6-bisphosphate <=> Glycerone phosphate + D-Glyceraldehyde 3-phosphate (R01068, EC 4.1.2.13). Catalysed by fructose-bisphosphate aldolase, class II: LPB68_11405.

Reaction sequence 4
1) Acetyl-CoA <=> Acetyl phosphate. Acetyl-CoA + Orthophosphate <=> CoA + Acetyl phosphate (R00230, EC 2.3.1.8). Catalysed by putative phosphotransacetylase: LPB68_20235.
2) Acetyl phosphate <=> Acetate. ATP + Acetate <=> ADP + Acetyl phosphate (R00315, EC 2.7.2.1). Catalysed by acetate kinase: LPB68_03200.

Reaction sequence 5
1) Phosphoenolpyruvate + CO2 <=> Oxaloacetate. Orthophosphate + Oxaloacetate <=> H2O + Phosphoenolpyruvate + CO2 (R00345, EC 4.1.1.31). Catalysed by phosphoenolpyruvate carboxylase: LPB68_15100.
2) Oxaloacetate <=> (S)-Malate. (S)-Malate + NAD+ <=> Oxaloacetate + NADH + H+ (R00342, EC 1.1.1.37). Catalysed by malate dehydrogenase: LPB68_17890.

Reaction sequence 6 (genes listed for only part of it)
1) CO2 + D-Ribulose 1,5-bisphosphate <=> 3-Phospho-D-glycerate. Reaction R00024.
2) 3-Phospho-D-glycerate <=> 3-Phospho-D-glyceroyl phosphate. ATP + 3-Phospho-D-glycerate <=> ADP + 3-Phospho-D-glyceroyl phosphate (R01512, EC 2.7.2.3). Catalysed by phosphoglycerate kinase: LPB68_11080.
3) 3-Phospho-D-glyceroyl phosphate <=> D-Glyceraldehyde 3-phosphate. D-Glyceraldehyde 3-phosphate + Orthophosphate + NAD+ <=> 3-Phospho-D-glyceroyl phosphate + NADH + H+ (R01061, EC 1.2.1.12). Catalysed by glyceraldehyde 3-phosphate dehydrogenase (phosphorylating): LPB68_11085.
4) D-Glyceraldehyde 3-phosphate <=> Glycerone phosphate (R01015, EC 5.3.1.1). Catalysed by triosephosphate isomerase (TIM): LPB68_11075.
5) D-Glyceraldehyde 3-phosphate + Glycerone phosphate <=> D-Fructose 1,6-bisphosphate. Reaction R01068 (LPB68_11405), as in step 4 of reaction sequence 3.
6) D-Fructose 1,6-bisphosphate <=> D-Fructose 6-phosphate. Reaction R00762.
7) D-Fructose 6-phosphate + D-Glyceraldehyde 3-phosphate <=> D-Erythrose 4-phosphate + D-Xylulose 5-phosphate. Reaction R01067 (LPB68_08035), as in step 8 of reaction sequence 1.
8) D-Erythrose 4-phosphate + Glycerone phosphate <=> Sedoheptulose 1,7-bisphosphate. Sedoheptulose 1,7-bisphosphate <=> Glycerone phosphate + D-Erythrose 4-phosphate (R01829, EC 4.1.2.13). Catalysed by fructose-bisphosphate aldolase, class II: LPB68_11405.
9) From the product of step 7: D-Erythrose 4-phosphate + D-Fructose 6-phosphate <=> Sedoheptulose 7-phosphate + D-Glyceraldehyde 3-phosphate. Reaction R08575 (LPB68_21160), as in step 7 of reaction sequence 1.
10) From the product of step 8: Sedoheptulose 1,7-bisphosphate <=> Sedoheptulose 7-phosphate. Reaction R01845.
11) Sedoheptulose 7-phosphate + D-Glyceraldehyde 3-phosphate <=> D-Ribose 5-phosphate + D-Xylulose 5-phosphate. Reaction R01641 (LPB68_08035), as in step 6 of reaction sequence 1.
12) D-Ribose 5-phosphate <=> D-Ribulose 5-phosphate. Reaction R01056 (LPB68_19430, LPB68_13905), as in step 5 of reaction sequence 1.
13) From the product of step 11: D-Xylulose 5-phosphate <=> D-Ribulose 5-phosphate. Reaction R01529 (LPB68_04395), as in step 4 of reaction sequence 1.
14) D-Ribulose 5-phosphate <=> D-Ribulose 1,5-bisphosphate. Reaction R01523.

Reaction sequence 7 (genes listed for only part of it)
1) Acetyl-CoA <=> Pyruvate. 2 Reduced ferredoxin + Acetyl-CoA + CO2 + 2 H+ <=> 2 Oxidized ferredoxin + Pyruvate + CoA (R01196, EC 1.2.7.1). Catalysed by pyruvate ferredoxin oxidoreductase alpha subunit: LPB68_20285; pyruvate ferredoxin oxidoreductase gamma subunit: LPB68_20280.
2) Pyruvate <=> Phosphoenolpyruvate. Reaction R00199 or R00206.
3) Phosphoenolpyruvate <=> Oxaloacetate. Reaction R00345 (LPB68_15100), as in step 1 of reaction sequence 5.
4) Oxaloacetate <=> (S)-Malate. Reaction R00342 (LPB68_17890), as in step 2 of reaction sequence 5.
5) (S)-Malate <=> Fumarate. (S)-Malate <=> Fumarate + H2O (R01082, EC 4.2.1.2). Catalysed by fumarate hydratase, class II: LPB68_13440.
6) Fumarate <=> Succinate. Quinone + Succinate <=> Hydroquinone + Fumarate (R02164, EC 1.3.5.1). Catalysed by succinate dehydrogenase flavoprotein subunit: LPB68_06960; succinate dehydrogenase iron-sulfur subunit: LPB68_06955; succinate dehydrogenase cytochrome b subunit: LPB68_06965.
7) Succinate <=> Succinyl-CoA. ATP + Succinate + CoA <=> ADP + Orthophosphate + Succinyl-CoA (R00405, EC 6.2.1.5). Catalysed by succinyl-CoA synthetase alpha subunit: LPB68_19775; succinyl-CoA synthetase beta subunit: LPB68_19770.
8) Succinyl-CoA <=> 2-Oxoglutarate. Reaction R01197.
9) 2-Oxoglutarate <=> Isocitrate. Isocitrate + NADP+ <=> 2-Oxoglutarate + CO2 + NADPH + H+ (R00267, EC 1.1.1.42). Catalysed by isocitrate dehydrogenase: LPB68_17885.
10) Isocitrate <=> cis-Aconitate. Isocitrate <=> cis-Aconitate + H2O (R01900, EC 4.2.1.3). Catalysed by aconitate hydratase: LPB68_15955.
11) cis-Aconitate <=> Citrate. Citrate <=> cis-Aconitate + H2O (R01325, EC 4.2.1.3). Catalysed by aconitate hydratase: LPB68_15955.
12) Citrate <=> (3S)-Citryl-CoA. Reaction R01322.
13) (3S)-Citryl-CoA <=> Oxaloacetate + Acetyl-CoA. Reaction R00354.

Reaction sequence 8 (genes listed for only part of it)
1) Oxaloacetate + Propanoyl-CoA <=> 2-Methylcitrate. 2-Methylcitrate + CoA <=> Propanoyl-CoA + Oxaloacetate + H2O (R00931, EC 2.3.3.5). Catalysed by 2-methylcitrate synthase: LPB68_17880.
2) 2-Methylcitrate <=> 2-Methyl-trans-aconitate. Reaction R11263.
3) 2-Methyl-trans-aconitate <=> (Z)-But-2-ene-1,2,3-tricarboxylate. Reaction R11264.
4) (Z)-But-2-ene-1,2,3-tricarboxylate <=> (2S,3R)-3-Hydroxybutane-1,2,3-tricarboxylate. (2S,3R)-3-Hydroxybutane-1,2,3-tricarboxylate <=> (Z)-But-2-ene-1,2,3-tricarboxylate + H2O (R04425, EC 4.2.1.99). Catalysed by aconitate hydratase A / 2-methylisocitrate dehydratase: LPB68_15955.
5) (2S,3R)-3-Hydroxybutane-1,2,3-tricarboxylate <=> Succinate. Reaction R00409.
6) Succinate <=> Fumarate. Reaction R02164 (LPB68_06960, LPB68_06955, LPB68_06965), as in step 6 of reaction sequence 7.
7) Fumarate <=> (S)-Malate. Reaction R01082 (LPB68_13440), as in step 5 of reaction sequence 7.
8) (S)-Malate <=> Oxaloacetate. Reaction R00342 (LPB68_17890), as in step 2 of reaction sequence 5. Alternatively: (S)-Malate + Quinone <=> Oxaloacetate + Hydroquinone (R00361, EC 1.1.5.4). Catalysed by malate dehydrogenase (quinone): LPB68_12645.

Reaction sequence 9 (genes listed for only part of it)
1) Nitrate <=> Nitrite. Nitrite + Acceptor + H2O <=> Nitrate + Reduced acceptor (R00798, EC 1.7.99.-). Catalysed by nitrate reductase / nitrite oxidoreductase, alpha subunit: LPB68_01300, LPB68_03430; nitrate reductase / nitrite oxidoreductase, beta subunit: LPB68_01295, LPB68_03425; nitrate reductase gamma subunit: LPB68_01285, LPB68_03415.
2) Nitrite <=> Nitric oxide. Nitric oxide + H2O + Ferricytochrome c <=> Nitrite + Ferrocytochrome c + H+ (R00783, EC 1.7.2.1). Catalysed by nitrite reductase (NO-forming): LPB68_04315. Alternatively: Nitric oxide + H2O + Oxidized azurin <=> Nitrite + Reduced azurin + H+ (R00785, EC 1.7.2.1). Catalysed by nitrite reductase (NO-forming): LPB68_04315.
3) Nitric oxide <=> Nitrous oxide. 2 Nitric oxide + 2 Ferrocytochrome c + 2 H+ <=> Nitrous oxide + 2 Ferricytochrome c + H2O (R00294, EC 1.7.2.5). Catalysed by nitric oxide reductase subunit B: LPB68_12855.
4) Nitrous oxide <=> Nitrogen. Reaction R02804.

Reaction sequence 10 (genes listed for only part of it)
1) Sulfate <=> Adenylyl sulfate. ATP + Sulfate <=> Diphosphate + Adenylyl sulfate (R00529, EC 2.7.7.4). Catalysed by sulfate adenylyltransferase: LPB68_14975.
2) Adenylyl sulfate <=> 3'-Phosphoadenylyl sulfate. Reaction R00509.
3) 3'-Phosphoadenylyl sulfate <=> Sulfite. Thioredoxin + 3'-Phosphoadenylyl sulfate <=> Thioredoxin disulfide + Sulfite + Adenosine 3',5'-bisphosphate (R02021, EC 1.8.4.8). Catalysed by phosphoadenosine phosphosulfate reductase: LPB68_14970.
4) Sulfite <=> Hydrogen sulfide. Hydrogen sulfide + 3 NADP+ + 3 H2O <=> Sulfite + 3 NADPH + 3 H+ (R00858, EC 1.8.1.2). Catalysed by sulfite reductase (NADPH) flavoprotein alpha-component: LPB68_00570, LPB68_18230; sulfite reductase (NADPH) hemoprotein beta-component: LPB68_18235.

Reaction sequence 11
1) Nitrate <=> Nitrite. Reaction R00798 (LPB68_01300, LPB68_03430, LPB68_01295, LPB68_03425, LPB68_01285, LPB68_03415), as in step 1 of reaction sequence 9.
2) Nitrite <=> Ammonia. Ammonia + 3 NAD+ + 2 H2O <=> Nitrite + 3 NADH + 3 H+ (R00787, EC 1.7.1.4). Catalysed by nitrite reductase [NAD(P)H] small subunit: LPB68_04215, LPB68_09235; nitrite reductase [NAD(P)H] large subunit: LPB68_04220, LPB68_09240. Alternatively: Ammonia + 3 NADP+ + 2 H2O <=> Nitrite + 3 NADPH + 3 H+ (R00789, EC 1.7.1.4). Catalysed by nitrite reductase [NAD(P)H] small subunit: LPB68_04215, LPB68_09235; nitrite reductase [NAD(P)H] large subunit: LPB68_04220, LPB68_09240.

Further reactions
* Acetyl-CoA <=> Malonyl-CoA. ATP + Acetyl-CoA + HCO3- <=> ADP + Orthophosphate + Malonyl-CoA (R00742, EC 6.4.1.2). Catalysed by acetyl-CoA carboxylase, biotin carboxylase subunit: LPB68_04045; acetyl-CoA carboxylase carboxyl transferase subunit alpha: LPB68_17865; acetyl-CoA carboxylase carboxyl transferase subunit beta: LPB68_17860.
* (S)-3-Hydroxybutanoyl-CoA <=> Acetoacetyl-CoA. (S)-3-Hydroxybutanoyl-CoA + NAD+ <=> Acetoacetyl-CoA + NADH + H+ (R01975, EC 1.1.1.35). Catalysed by 3-hydroxyacyl-CoA dehydrogenase: LPB68_06015.
* Acetoacetyl-CoA <=> Acetyl-CoA. 2 Acetyl-CoA <=> CoA + Acetoacetyl-CoA (R00238, EC 2.3.1.16). Catalysed by acetyl-CoA acyltransferase: LPB68_06010.
* Catechol <=> 2-Hydroxymuconate semialdehyde. Catechol + Oxygen <=> 2-Hydroxymuconate semialdehyde (R00816, EC 1.13.11.2). Catalysed by catechol 2,3-dioxygenase: LPB68_12795.
* 4-Hydroxy-2-oxopentanoate <=> Pyruvate + Acetaldehyde. Acetaldehyde + Pyruvate <=> 4-Hydroxy-2-oxopentanoate (R00750, EC 4.1.3.39). Catalysed by 4-hydroxy 2-oxovalerate aldolase: LPB68_07560.
* Acetaldehyde <=> Acetyl-CoA. Acetaldehyde + CoA + NAD+ <=> Acetyl-CoA + NADH + H+ (R00228, EC 1.2.1.10). Catalysed by acetaldehyde dehydrogenase / alcohol dehydrogenase: LPB68_04200.
* 4-Methylcatechol <=> 2-Hydroxy-5-methyl-cis,cis-muconic semialdehyde. 4-Methylcatechol + Oxygen <=> 2-Hydroxy-5-methyl-cis,cis-muconic semialdehyde (R05295, EC 1.13.11.2). Catalysed by catechol 2,3-dioxygenase: LPB68_12795.
* Oxaloacetate + Acetyl-CoA <=> Citrate. Citrate + CoA <=> Acetyl-CoA + H2O + Oxaloacetate (R00351, EC 2.3.3.1, 2.3.3.5). Catalysed by citrate synthase: LPB68_17880.
* Isocitrate <=> Oxalosuccinate. Isocitrate + NADP+ <=> Oxalosuccinate + NADPH + H+ (R01899, EC 1.1.1.42). Catalysed by isocitrate dehydrogenase: LPB68_17885.
* Oxalosuccinate <=> 2-Oxoglutarate. Oxalosuccinate <=> 2-Oxoglutarate + CO2 (R00268, EC 1.1.1.42). Catalysed by isocitrate dehydrogenase: LPB68_17885.
* 2-Oxoglutarate <=> L-Glutamate. L-Glutamate + NADP+ + H2O <=> 2-Oxoglutarate + Ammonia + NADPH + H+ (R00248, EC 1.4.1.13, 1.4.1.4). Catalysed by glutamate dehydrogenase (NADP+): LPB68_13505; glutamate synthase (NADPH) large chain: LPB68_08835; glutamate synthase (NADPH) small chain: LPB68_01960.
* L-Lysine <=> D-Lysine (R00460, EC 5.1.1.10). Catalysed by amino-acid racemase: LPB68_20845.
* Glycine <=> L-Serine. 5,10-Methylenetetrahydrofolate + Glycine + H2O <=> Tetrahydrofolate + L-Serine (R00945, EC 2.1.2.1). Catalysed by glycine hydroxymethyltransferase: LPB68_13915.
* Hydroxypyruvate <=> D-Glycerate. D-Glycerate + NAD+ <=> Hydroxypyruvate + NADH + H+ (R01388, EC 1.1.1.26). Catalysed by glyoxylate reductase: LPB68_13020.
* D-Glycerate <=> 2-Phospho-D-glycerate. D-Glycerate + ATP <=> 2-Phospho-D-glycerate + ADP (R08572, EC 2.7.1.165). Catalysed by glycerate 2-kinase: LPB68_12680.
* 2-Phospho-D-glycerate <=> Phosphoenolpyruvate. 2-Phospho-D-glycerate <=> Phosphoenolpyruvate + H2O (R00658, EC 4.2.1.11). Catalysed by enolase 1/2/3: LPB68_11065.
* (3S)-3-Hydroxyadipyl-CoA <=> 3-Oxoadipyl-CoA. (3S)-3-Hydroxyadipyl-CoA + NAD+ <=> 3-Oxoadipyl-CoA + NADH + H+ (R06941, EC 1.1.1.157). Catalysed by 3-hydroxybutyryl-CoA dehydrogenase: LPB68_03205.
* 3-Oxoadipyl-CoA <=> Succinyl-CoA. Succinyl-CoA + Acetyl-CoA <=> CoA + 3-Oxoadipyl-CoA (R00829, EC 2.3.1.16). Catalysed by acetyl-CoA acyltransferase: LPB68_06010.
* Acetate <=> Acetyl-CoA. ATP + Acetate + CoA <=> AMP + Diphosphate + Acetyl-CoA (R00235, EC 6.2.1.1). Catalysed by acetyl-CoA synthetase: LPB68_04575.
* Formate + Tetrahydrofolate <=> 10-Formyltetrahydrofolate. Tetrahydrofolate + Formate + ATP <=> ADP + Orthophosphate + 10-Formyltetrahydrofolate (R00943, EC 6.3.4.3). Catalysed by formate--tetrahydrofolate ligase: LPB68_13670.
* 10-Formyltetrahydrofolate <=> 5,10-Methenyltetrahydrofolate. 5,10-Methenyltetrahydrofolate + H2O <=> 10-Formyltetrahydrofolate + H+ (R01655, EC 3.5.4.9). Catalysed by methylenetetrahydrofolate dehydrogenase (NADP+) / methenyltetrahydrofolate cyclohydrolase: LPB68_04020.
* 5,10-Methenyltetrahydrofolate <=> 5,10-Methylenetetrahydrofolate. 5,10-Methylenetetrahydrofolate + NADP+ <=> 5,10-Methenyltetrahydrofolate + NADPH (R01220, EC 1.5.1.5). Catalysed by methylenetetrahydrofolate dehydrogenase (NADP+) / methenyltetrahydrofolate cyclohydrolase: LPB68_04020.
* 5,10-Methylenetetrahydrofolate <=> 5-Methyltetrahydrofolate. 5-Methyltetrahydrofolate + NAD+ <=> 5,10-Methylenetetrahydrofolate + NADH + H+ (R07168, EC 1.5.1.54). Catalysed by methionine synthase / methylenetetrahydrofolate reductase (NADH): LPB68_04465.
* Maleamate <=> Maleic acid. Maleic acid + Ammonia <=> Maleamate + H2O (R03540, EC 3.5.1.107). Catalysed by maleamate amidohydrolase: LPB68_00125, LPB68_21335.
* Phosphoenolpyruvate <=> (2R)-O-Phospho-3-sulfolactate. (2R)-O-Phospho-3-sulfolactate <=> Sulfite + Phosphoenolpyruvate (R07476, EC 4.4.1.19). Catalysed by phosphosulfolactate synthase: LPB68_18080.
* (2R)-3-Sulfolactate <=> 3-Sulfopyruvate. (2R)-3-Sulfolactate + NAD+ <=> 3-Sulfopyruvate + NADH + H+ (R07136, EC 1.1.1.37). Catalysed by malate dehydrogenase: LPB68_17890.
* L-Aspartate <=> 4-Phospho-L-aspartate. ATP + L-Aspartate <=> ADP + 4-Phospho-L-aspartate (R00480, EC 2.7.2.4). Catalysed by aspartate kinase: LPB68_04100, LPB68_20125.
* 4-Phospho-L-aspartate <=> L-Aspartate 4-semialdehyde. L-Aspartate 4-semialdehyde + Orthophosphate + NADP+ <=> 4-Phospho-L-aspartate + NADPH + H+ (R02291, EC 1.2.1.11). Catalysed by aspartate-semialdehyde dehydrogenase: LPB68_20120.
* L-Ribulose 5-phosphate <=> D-Xylulose 5-phosphate (R05850, EC 5.1.3.4). Catalysed by L-ribulose-5-phosphate 4-epimerase: LPB68_18285.
* Nitrate <=> Nitrite. Nitrate + Hydroquinone <=> Nitrite + Quinone + H2O (R09497, EC 1.7.5.1). Catalysed by nitrate reductase / nitrite oxidoreductase, alpha subunit: LPB68_01300, LPB68_03430; nitrate reductase / nitrite oxidoreductase, beta subunit: LPB68_01295, LPB68_03425; nitrate reductase gamma subunit: LPB68_01285, LPB68_03415.
* Acetaldehyde <=> Acetate. Acetaldehyde + NAD+ + H2O <=> Acetate + NADH + H+ (R00710, EC 1.2.1.3). Catalysed by aldehyde dehydrogenase (NAD+): LPB68_01350.
* Glycolate <=> Glyoxylate. Glycolate + NAD+ <=> Glyoxylate + NADH + H+ (R00717, EC 1.1.1.26). Catalysed by glyoxylate reductase: LPB68_13020.
* Pyruvate <=> Phosphoenolpyruvate. ATP + Pyruvate <=> ADP + Phosphoenolpyruvate (R00200, EC 2.7.1.40). Catalysed by pyruvate kinase: LPB68_17870.
* Pyruvate <=> Acetyl-CoA. Pyruvate + CoA + NAD+ <=> Acetyl-CoA + CO2 + NADH + H+ (R00209, EC 1.2.1.104). Catalysed by pyruvate dehydrogenase E1 component subunit alpha: LPB68_01990; pyruvate dehydrogenase E1 component subunit beta: LPB68_01985; dihydrolipoyl dehydrogenase: LPB68_01975, LPB68_03930; pyruvate dehydrogenase E2 component (dihydrolipoyllysine-residue acetyltransferase): LPB68_01980.
* Pyruvate <=> Acetyl-CoA. Acetyl-CoA + Formate <=> CoA + Pyruvate (R00212, EC 2.3.1.54). Catalysed by formate C-acetyltransferase: LPB68_04195.
* (S)-3-Hydroxybutanoyl-CoA <=> Acetoacetyl-CoA. (S)-3-Hydroxybutanoyl-CoA + NADP+ <=> Acetoacetyl-CoA + NADPH + H+ (R01976, EC 1.1.1.157). Catalysed by 3-hydroxybutyryl-CoA dehydrogenase: LPB68_03205.
* L-Glutamate <=> L-Glutamine. 2 L-Glutamate + NADP+ <=> L-Glutamine + 2-Oxoglutarate + NADPH + H+ (R00114, EC 1.4.1.13). Catalysed by glutamate synthase (NADPH) large chain: LPB68_08835; glutamate synthase (NADPH) small chain: LPB68_01960.

Name of this pathway: Microbial metabolism in diverse environments - Paenibacillus crassostreae
KEGG pathway pcx01120
Class: Pathway map
